One subsystem of Path2Models BMID000000142785, a genome-scale metabolic model of Enterococcus faecium DO: 2 reactions and 2 genes.
The model assigns no subsystems; reactions are grouped by the KEGG pathway of their KEGG reaction, so a group may be only a fragment of its pathway. Arrows are two-way because the pipeline did not curate directions.

- H2O + Benzoyl phosphate <=> 2 H(+) + benzoate + phosphate in the intracellular. Benzoyl phosphate phosphohydrolase (EC 3.6.1.7), encoded by HMPREF0351_11911. KEGG R01421.
- H2O + benzamide <=> NH4(+) + benzoate in the intracellular. Acylamide aminohydrolase (EC 3.5.1.13, 3.5.1.4, 3.5.5.1), encoded by HMPREF0351_11430. KEGG R05590.

Subsystem: Aminobenzoate degradation